Model Exported from COBRA Toolbox (emilpaulitz/PCM): MetaCyc:plaunotol biosynthesis
Organism: an organism or community that the file does not name
12 reactions and 6 genes.

- [PR0101] Isopentenyl_diphosphate + [PR010301] trans_trans-Farnesyl_diphosphate -> Diphosphate, Pyrophosphate + Geranylgeranyl_diphosphate in the chloroplast. geranylgeranyl pyrophosphate synthetase d0 (EC 2.5.1.29), encoded by ATTul_0_2G18750. KEGG R02061.
- Diphosphate, Pyrophosphate + Geranylgeranyl_diphosphate -> [PR0101] Isopentenyl_diphosphate + [PR010301] trans_trans-Farnesyl_diphosphate in the chloroplast. geranylgeranyl_pyrophosphate_synthetase_d0 (reversible) (EC 2.5.1.29), encoded by ATTul_0_2G18750. KEGG R02061.
- [PR0101] Isopentenyl_diphosphate + [PR010301] trans_trans-Farnesyl_diphosphate -> Diphosphate, Pyrophosphate + Geranylgeranyl_diphosphate in the chloroplast. geranylgeranyl pyrophosphate synthetase d0 (EC 2.5.1.29), encoded by ATTul_0_3G23500. KEGG R02061.
- Diphosphate, Pyrophosphate + Geranylgeranyl_diphosphate -> [PR0101] Isopentenyl_diphosphate + [PR010301] trans_trans-Farnesyl_diphosphate in the chloroplast. geranylgeranyl_pyrophosphate_synthetase_d0 (reversible) (EC 2.5.1.29), encoded by ATTul_0_3G23500. KEGG R02061.
- [PR0101] Isopentenyl_diphosphate + [PR010301] trans_trans-Farnesyl_diphosphate -> Diphosphate, Pyrophosphate + Geranylgeranyl_diphosphate in the chloroplast. geranylgeranyl pyrophosphate synthetase d0 (EC 2.5.1.29), encoded by ATTul_0_3G23530. KEGG R02061.
- Diphosphate, Pyrophosphate + Geranylgeranyl_diphosphate -> [PR0101] Isopentenyl_diphosphate + [PR010301] trans_trans-Farnesyl_diphosphate in the chloroplast. geranylgeranyl_pyrophosphate_synthetase_d0 (reversible) (EC 2.5.1.29), encoded by ATTul_0_3G23530. KEGG R02061.
- [PR0101] Isopentenyl_diphosphate + [PR010301] trans_trans-Farnesyl_diphosphate -> Diphosphate, Pyrophosphate + Geranylgeranyl_diphosphate in the chloroplast. geranylgeranyl pyrophosphate synthetase d0 (EC 2.5.1.29), encoded by ATTul_0_3G23550. KEGG R02061.
- Diphosphate, Pyrophosphate + Geranylgeranyl_diphosphate -> [PR0101] Isopentenyl_diphosphate + [PR010301] trans_trans-Farnesyl_diphosphate in the chloroplast. geranylgeranyl_pyrophosphate_synthetase_d0 (reversible) (EC 2.5.1.29), encoded by ATTul_0_3G23550. KEGG R02061.
- [PR0101] Isopentenyl_diphosphate + [PR010301] trans_trans-Farnesyl_diphosphate -> Diphosphate, Pyrophosphate + Geranylgeranyl_diphosphate in the chloroplast. geranylgeranyl pyrophosphate synthetase d0 (EC 2.5.1.29), encoded by ATTul_0_4G44300. KEGG R02061.
- Diphosphate, Pyrophosphate + Geranylgeranyl_diphosphate -> [PR0101] Isopentenyl_diphosphate + [PR010301] trans_trans-Farnesyl_diphosphate in the chloroplast. geranylgeranyl_pyrophosphate_synthetase_d0 (reversible) (EC 2.5.1.29), encoded by ATTul_0_4G44300. KEGG R02061.
- [PR0101] Isopentenyl_diphosphate + [PR010301] trans_trans-Farnesyl_diphosphate -> Diphosphate, Pyrophosphate + Geranylgeranyl_diphosphate in the chloroplast. geranylgeranyl pyrophosphate synthetase d0 (EC 2.5.1.29), encoded by ATTul_0_4G45950. KEGG R02061.
- Diphosphate, Pyrophosphate + Geranylgeranyl_diphosphate -> [PR0101] Isopentenyl_diphosphate + [PR010301] trans_trans-Farnesyl_diphosphate in the chloroplast. geranylgeranyl_pyrophosphate_synthetase_d0 (reversible) (EC 2.5.1.29), encoded by ATTul_0_4G45950. KEGG R02061.